# Biosynthesis of amino acids - Xylella fastidiosa Hib4
KEGG pathway xfh01230
Organism: Xylella fastidiosa Hib4 (Prokaryotes > Bacteria > other Gammaproteobacteria > Xylella)
The steps and any description are KEGG's general ones. This genome's genes are matched to them by orthology.
Class: Pathway map

This map presents a modular architecture of the biosynthesis pathways of twenty amino acids, which may be viewed as consisting of the core part and its extensions. The core part is the KEGG module for conversion of three-carbon compounds from glyceraldehyde-3P to pyruvate, together with the pathways around serine and glycine. This KEGG module is the most conserved one in the KEGG MODULE database and is found in almost all the completely sequenced genomes. The extensions are the pathways containing the reaction modules RM001, RM033, RM032, and RM002 for biosynthesis of branched-chain amino acids (left) and basic amino acids (bottom), and the pathways for biosynthesis of histidine and aromatic amino acids (top right). It is interesting to note that the so-called essential amino acids that cannot be synthesized in human and other organisms generally appear in these extensions. Furthermore, the bottom extension of basic amino acids appears to be most divergent containing multiple pathways for lysine biosynthesis and multiple gene sets for arginine biosynthesis.

Valine/isoleucine biosynthesis, pyruvate => valine / 2-oxobutanoate => isoleucine (module M00019, complete in this genome)
(1) Pyruvate => (S)-2-Acetolactate. (S)-2-Acetolactate + CO2 <=> 2 Pyruvate (R00226, EC 2.2.1.6). Catalysed by acetolactate synthase I/II/III large subunit: XFHB_06205; acetolactate synthase II small subunit: XFHB_06210.
(2) (S)-2-Acetolactate <=> 3-Hydroxy-3-methyl-2-oxobutanoic acid (R05071, EC 1.1.1.86). Catalysed by ketol-acid reductoisomerase: ilvC (XFHB_06200).
(3) 3-Hydroxy-3-methyl-2-oxobutanoic acid => (R)-2,3-Dihydroxy-3-methylbutanoate. (R)-2,3-Dihydroxy-3-methylbutanoate + NADP+ <=> 3-Hydroxy-3-methyl-2-oxobutanoic acid + NADPH + H+ (R04440, EC 1.1.1.86). Catalysed by ketol-acid reductoisomerase: ilvC.
  Alternative to steps 2-3: (S)-2-Acetolactate => (R)-2,3-Dihydroxy-3-methylbutanoate. (R)-2,3-Dihydroxy-3-methylbutanoate + NADP+ <=> (S)-2-Acetolactate + NADPH + H+ (R04439, EC 1.1.1.86). Catalysed by ketol-acid reductoisomerase: ilvC.
(4) (R)-2,3-Dihydroxy-3-methylbutanoate => 3-Methyl-2-oxobutanoic acid. (R)-2,3-Dihydroxy-3-methylbutanoate <=> 3-Methyl-2-oxobutanoic acid + H2O (R04441, EC 4.2.1.9). Catalysed by dihydroxy-acid dehydratase: ilvD (XFHB_00390).
(5) 3-Methyl-2-oxobutanoic acid <=> L-Valine. L-Valine + 2-Oxoglutarate <=> 3-Methyl-2-oxobutanoic acid + L-Glutamate (R01214, EC 2.6.1.42). Catalysed by branched-chain amino acid aminotransferase: XFHB_05395.
(6) New starting compound: 2-Oxobutanoate => (S)-2-Aceto-2-hydroxybutanoate. Pyruvate + 2-Oxobutanoate <=> (S)-2-Aceto-2-hydroxybutanoate + CO2 (R08648, EC 2.2.1.6). Catalysed by acetolactate synthase I/II/III large subunit: XFHB_06205; acetolactate synthase II small subunit: XFHB_06210.
(7) (S)-2-Aceto-2-hydroxybutanoate <=> (R)-3-Hydroxy-3-methyl-2-oxopentanoate (R05069, EC 1.1.1.86). Catalysed by ketol-acid reductoisomerase: ilvC.
(8) (R)-3-Hydroxy-3-methyl-2-oxopentanoate => (R)-2,3-Dihydroxy-3-methylpentanoate. (R)-2,3-Dihydroxy-3-methylpentanoate + NADP+ <=> (R)-3-Hydroxy-3-methyl-2-oxopentanoate + NADPH + H+ (R05068, EC 1.1.1.86). Catalysed by ketol-acid reductoisomerase: ilvC.
(9) (R)-2,3-Dihydroxy-3-methylpentanoate => (S)-3-Methyl-2-oxopentanoic acid. (R)-2,3-Dihydroxy-3-methylpentanoate <=> (S)-3-Methyl-2-oxopentanoic acid + H2O (R05070, EC 4.2.1.9). Catalysed by dihydroxy-acid dehydratase: ilvD.
(10) (S)-3-Methyl-2-oxopentanoic acid <=> L-Isoleucine. L-Isoleucine + 2-Oxoglutarate <=> (S)-3-Methyl-2-oxopentanoic acid + L-Glutamate (R02199, EC 2.6.1.42). Catalysed by branched-chain amino acid aminotransferase: XFHB_05395.

Lysine biosynthesis, succinyl-DAP pathway, aspartate => lysine (module M00016, complete in this genome)
(1) L-Aspartate => 4-Phospho-L-aspartate. ATP + L-Aspartate <=> ADP + 4-Phospho-L-aspartate (R00480, EC 2.7.2.4). Catalysed by bifunctional aspartokinase / homoserine dehydrogenase 1: thrA (XFHB_08580); bifunctional diaminopimelate decarboxylase / aspartate kinase: XFHB_09990.
(2) 4-Phospho-L-aspartate => L-Aspartate 4-semialdehyde. L-Aspartate 4-semialdehyde + Orthophosphate + NADP+ <=> 4-Phospho-L-aspartate + NADPH + H+ (R02291, EC 1.2.1.11). Catalysed by aspartate-semialdehyde dehydrogenase: XFHB_08925.
(3) L-Aspartate 4-semialdehyde => (2S,4S)-4-Hydroxy-2,3,4,5-tetrahydrodipicolinate. L-Aspartate 4-semialdehyde + Pyruvate <=> (2S,4S)-4-Hydroxy-2,3,4,5-tetrahydrodipicolinate + H2O (R10147, EC 4.3.3.7). Catalysed by 4-hydroxy-tetrahydrodipicolinate synthase: XFHB_10600.
(4) (2S,4S)-4-Hydroxy-2,3,4,5-tetrahydrodipicolinate => 2,3,4,5-Tetrahydrodipicolinate. 2,3,4,5-Tetrahydrodipicolinate + NAD+ + H2O <=> (2S,4S)-4-Hydroxy-2,3,4,5-tetrahydrodipicolinate + NADH + H+ (R04198, EC 1.17.1.8). Catalysed by 4-hydroxy-tetrahydrodipicolinate reductase: XFHB_10045. Alternatively: 2,3,4,5-Tetrahydrodipicolinate + NADP+ + H2O <=> (2S,4S)-4-Hydroxy-2,3,4,5-tetrahydrodipicolinate + NADPH + H+ (R04199, EC 1.17.1.8). Catalysed by 4-hydroxy-tetrahydrodipicolinate reductase: XFHB_10045.
(5) 2,3,4,5-Tetrahydrodipicolinate => N-Succinyl-2-L-amino-6-oxoheptanedioate. Succinyl-CoA + 2,3,4,5-Tetrahydrodipicolinate + H2O <=> CoA + N-Succinyl-2-L-amino-6-oxoheptanedioate (R04365, EC 2.3.1.117). Catalysed by 2,3,4,5-tetrahydropyridine-2,6-dicarboxylate N-succinyltransferase: dapD (XFHB_00450).
(6) N-Succinyl-2-L-amino-6-oxoheptanedioate => N-Succinyl-LL-2,6-diaminoheptanedioate. N-Succinyl-LL-2,6-diaminoheptanedioate + 2-Oxoglutarate <=> N-Succinyl-2-L-amino-6-oxoheptanedioate + L-Glutamate (R04475, EC 2.6.1.17). Catalysed by acetylornithine/N-succinyldiaminopimelate aminotransferase: XFHB_04040.
(7) N-Succinyl-LL-2,6-diaminoheptanedioate => LL-2,6-Diaminoheptanedioate. N-Succinyl-LL-2,6-diaminoheptanedioate + H2O <=> Succinate + LL-2,6-Diaminoheptanedioate (R02734, EC 3.5.1.18). Catalysed by succinyl-diaminopimelate desuccinylase: dapE (XFHB_00460).
(8) LL-2,6-Diaminoheptanedioate <=> meso-2,6-Diaminoheptanedioate (R02735, EC 5.1.1.7). Catalysed by diaminopimelate epimerase: XFHB_04270.
(9) meso-2,6-Diaminoheptanedioate => L-Lysine. meso-2,6-Diaminoheptanedioate <=> L-Lysine + CO2 (R00451, EC 4.1.1.20). Catalysed by bifunctional diaminopimelate decarboxylase / aspartate kinase: XFHB_09990.

Arginine biosynthesis, glutamate => acetylcitrulline => arginine (module M00845, complete in this genome)
(1) L-Glutamate => N-Acetyl-L-glutamate. Acetyl-CoA + L-Glutamate <=> CoA + N-Acetyl-L-glutamate (R00259, EC 2.3.1.1). Catalysed by bifunctional N-acetylglutamate synthase/kinase: XFHB_10435.
(2) N-Acetyl-L-glutamate => N-Acetyl-L-glutamate 5-phosphate. ATP + N-Acetyl-L-glutamate <=> ADP + N-Acetyl-L-glutamate 5-phosphate (R02649, EC 2.7.2.8). Catalysed by bifunctional N-acetylglutamate synthase/kinase: XFHB_10435.
(3) N-Acetyl-L-glutamate 5-phosphate => N-Acetyl-L-glutamate 5-semialdehyde. N-Acetyl-L-glutamate 5-semialdehyde + Orthophosphate + NADP+ <=> N-Acetyl-L-glutamate 5-phosphate + NADPH + H+ (R03443, EC 1.2.1.38). Catalysed by N-acetyl-gamma-glutamyl-phosphate reductase: XFHB_10430.
(4) N-Acetyl-L-glutamate 5-semialdehyde => N-Acetylornithine. N-Acetylornithine + 2-Oxoglutarate <=> N-Acetyl-L-glutamate 5-semialdehyde + L-Glutamate (R02283, EC 2.6.1.11). Catalysed by acetylornithine/N-succinyldiaminopimelate aminotransferase: XFHB_04040.
(5) N-Acetylornithine + Carbamoyl phosphate => N-Acetyl-L-citrulline. Carbamoyl phosphate + N-Acetylornithine <=> Orthophosphate + N-Acetyl-L-citrulline (R07245, EC 2.1.3.9). Catalysed by N-acetylornithine carbamoyltransferase: XFHB_10450.
(6) N-Acetyl-L-citrulline => L-Citrulline. N-Acetyl-L-citrulline + H2O <=> Acetate + L-Citrulline (R09107, EC 3.5.1.16). Catalysed by acetylornithine deacetylase: XFHB_10440.
(7) L-Citrulline + L-Aspartate => N-(L-Arginino)succinate. ATP + L-Citrulline + L-Aspartate <=> AMP + Diphosphate + N-(L-Arginino)succinate (R01954, EC 6.3.4.5). Catalysed by argininosuccinate synthase: XFHB_10445.
(8) N-(L-Arginino)succinate => L-Arginine + Fumarate. N-(L-Arginino)succinate <=> Fumarate + L-Arginine (R01086, EC 4.3.2.1). Catalysed by argininosuccinate lyase: argH (XFHB_10425).

Shikimate pathway, phosphoenolpyruvate + erythrose-4P => chorismate (module M00022, complete in this genome)
(1) Phosphoenolpyruvate + D-Erythrose 4-phosphate => 2-Dehydro-3-deoxy-D-arabino-heptonate 7-phosphate. Phosphoenolpyruvate + D-Erythrose 4-phosphate + H2O <=> 2-Dehydro-3-deoxy-D-arabino-heptonate 7-phosphate + Orthophosphate (R01826, EC 2.5.1.54). Catalysed by 3-deoxy-7-phosphoheptulonate synthase: XFHB_00095.
(2) 2-Dehydro-3-deoxy-D-arabino-heptonate 7-phosphate => 3-Dehydroquinate. 2-Dehydro-3-deoxy-D-arabino-heptonate 7-phosphate <=> 3-Dehydroquinate + Orthophosphate (R03083, EC 4.2.3.4). Catalysed by 3-dehydroquinate synthase: XFHB_09070.
(3) 3-Dehydroquinate => 3-Dehydroshikimate. 3-Dehydroquinate <=> 3-Dehydroshikimate + H2O (R03084, EC 4.2.1.10). Catalysed by 3-dehydroquinate dehydratase II: aroQ (XFHB_00190).
(4) 3-Dehydroshikimate => Shikimate. Shikimate + NADP+ <=> 3-Dehydroshikimate + NADPH + H+ (R02413, EC 1.1.1.25). Catalysed by shikimate dehydrogenase: aroE (XFHB_02540).
(5) Shikimate => Shikimate 3-phosphate. ATP + Shikimate <=> ADP + Shikimate 3-phosphate (R02412, EC 2.7.1.71). Catalysed by shikimate kinase: aroK (XFHB_09065).
(6) Shikimate 3-phosphate => 5-O-(1-Carboxyvinyl)-3-phosphoshikimate. Phosphoenolpyruvate + Shikimate 3-phosphate <=> Orthophosphate + 5-O-(1-Carboxyvinyl)-3-phosphoshikimate (R03460, EC 2.5.1.19). Catalysed by 3-phosphoshikimate 1-carboxyvinyltransferase: aroA (XFHB_03455).
(7) 5-O-(1-Carboxyvinyl)-3-phosphoshikimate => Chorismate. 5-O-(1-Carboxyvinyl)-3-phosphoshikimate <=> Chorismate + Orthophosphate (R01714, EC 4.2.3.5). Catalysed by chorismate synthase: aroC (XFHB_08935).

Histidine biosynthesis, PRPP => histidine (module M00026, complete in this genome)
(1) 5-Phospho-alpha-D-ribose 1-diphosphate => 1-(5-Phospho-D-ribosyl)-ATP. 1-(5-Phospho-D-ribosyl)-ATP + Diphosphate <=> ATP + 5-Phospho-alpha-D-ribose 1-diphosphate (R01071, EC 2.4.2.17). Catalysed by ATP phosphoribosyltransferase: XFHB_08555.
(2) 1-(5-Phospho-D-ribosyl)-ATP => Phosphoribosyl-AMP. 1-(5-Phospho-D-ribosyl)-ATP + H2O <=> Phosphoribosyl-AMP + Diphosphate (R04035, EC 3.6.1.31). Catalysed by phosphoribosyl-AMP cyclohydrolase / phosphoribosyl-ATP pyrophosphohydrolase: XFHB_08520.
(3) Phosphoribosyl-AMP => 5-(5-Phospho-D-ribosylaminoformimino)-1-(5-phosphoribosyl)-imidazole-4-carboxamide. Phosphoribosyl-AMP + H2O <=> 5-(5-Phospho-D-ribosylaminoformimino)-1-(5-phosphoribosyl)-imidazole-4-carboxamide (R04037, EC 3.5.4.19). Catalysed by phosphoribosyl-AMP cyclohydrolase / phosphoribosyl-ATP pyrophosphohydrolase: XFHB_08520.
(4) 5-(5-Phospho-D-ribosylaminoformimino)-1-(5-phosphoribosyl)-imidazole-4-carboxamide => N-(5'-Phospho-D-1'-ribulosylformimino)-5-amino-1-(5''-phospho-D-ribosyl)-4-imidazolecarboxamide. Reaction R04640. No gene is listed for this step.
(5) N-(5'-Phospho-D-1'-ribulosylformimino)-5-amino-1-(5''-phospho-D-ribosyl)-4-imidazolecarboxamide => D-erythro-1-(Imidazol-4-yl)glycerol 3-phosphate. N-(5'-Phospho-D-1'-ribulosylformimino)-5-amino-1-(5''-phospho-D-ribosyl)-4-imidazolecarboxamide + L-Glutamine <=> D-erythro-1-(Imidazol-4-yl)glycerol 3-phosphate + 1-(5'-Phosphoribosyl)-5-amino-4-imidazolecarboxamide + L-Glutamate (R04558, EC 4.3.2.10). Catalysed by imidazole glycerol-phosphate synthase subunit HisF: hisF (XFHB_08525); imidazole glycerol-phosphate synthase subunit HisH: hisH (XFHB_08535).
(6) D-erythro-1-(Imidazol-4-yl)glycerol 3-phosphate => 3-(Imidazol-4-yl)-2-oxopropyl phosphate. D-erythro-1-(Imidazol-4-yl)glycerol 3-phosphate <=> 3-(Imidazol-4-yl)-2-oxopropyl phosphate + H2O (R03457, EC 4.2.1.19). Catalysed by imidazoleglycerol-phosphate dehydratase / histidinol-phosphatase: hisB (XFHB_08540).
(7) 3-(Imidazol-4-yl)-2-oxopropyl phosphate => L-Histidinol phosphate. L-Histidinol phosphate + 2-Oxoglutarate <=> 3-(Imidazol-4-yl)-2-oxopropyl phosphate + L-Glutamate (R03243, EC 2.6.1.9). Catalysed by histidinol-phosphate aminotransferase: XFHB_08545.
(8) L-Histidinol phosphate => L-Histidinol. L-Histidinol phosphate + H2O <=> L-Histidinol + Orthophosphate (R03013, EC 3.1.3.15). Catalysed by imidazoleglycerol-phosphate dehydratase / histidinol-phosphatase: hisB.
(9) L-Histidinol => L-Histidinal. L-Histidinol + NAD+ <=> L-Histidinal + NADH + H+ (R03012, EC 1.1.1.23). Catalysed by histidinol dehydrogenase: hisD (XFHB_08550).
(10) L-Histidinal => L-Histidine. L-Histidinal + H2O + NAD+ <=> L-Histidine + NADH + H+ (R01163, EC 1.1.1.23). Catalysed by histidinol dehydrogenase: hisD.

Tryptophan biosynthesis, chorismate => tryptophan (module M00023, complete in this genome)
(1) Chorismate => Anthranilate. Chorismate + Ammonia <=> Anthranilate + Pyruvate + H2O (R00985, EC 4.1.3.27). Catalysed by anthranilate synthase component I: XFHB_00850, XFHB_05750; anthranilate synthase component II: XFHB_00855. Alternatively: Chorismate + L-Glutamine <=> Anthranilate + Pyruvate + L-Glutamate (R00986, EC 4.1.3.27). Catalysed by anthranilate synthase component I: XFHB_00850, XFHB_05750; anthranilate synthase component II: XFHB_00855.
(2) Anthranilate => N-(5-Phospho-D-ribosyl)anthranilate. N-(5-Phospho-D-ribosyl)anthranilate + Diphosphate <=> Anthranilate + 5-Phospho-alpha-D-ribose 1-diphosphate (R01073, EC 2.4.2.18). Catalysed by anthranilate phosphoribosyltransferase: trpD (XFHB_00860).
(3) N-(5-Phospho-D-ribosyl)anthranilate <=> 1-(2-Carboxyphenylamino)-1-deoxy-D-ribulose 5-phosphate (R03509, EC 5.3.1.24). Catalysed by phosphoribosylanthranilate isomerase: XFHB_08910.
(4) 1-(2-Carboxyphenylamino)-1-deoxy-D-ribulose 5-phosphate => Indoleglycerol phosphate. 1-(2-Carboxyphenylamino)-1-deoxy-D-ribulose 5-phosphate <=> Indoleglycerol phosphate + CO2 + H2O (R03508, EC 4.1.1.48). Catalysed by indole-3-glycerol phosphate synthase: trpC (XFHB_00865).
(5) Indoleglycerol phosphate => L-Tryptophan. L-Serine + Indoleglycerol phosphate <=> L-Tryptophan + D-Glyceraldehyde 3-phosphate + H2O (R02722, EC 4.2.1.20). Catalysed by tryptophan synthase alpha chain: XFHB_08900; tryptophan synthase beta chain: XFHB_08905.

Glycolysis, core module involving three-carbon compounds (module M00002, complete in this genome)
(1) Glycerone phosphate <=> D-Glyceraldehyde 3-phosphate. D-Glyceraldehyde 3-phosphate <=> Glycerone phosphate (R01015, EC 5.3.1.1). Catalysed by triosephosphate isomerase (TIM): XFHB_01270.
(2) D-Glyceraldehyde 3-phosphate <=> 3-Phospho-D-glyceroyl phosphate. D-Glyceraldehyde 3-phosphate + Orthophosphate + NAD+ <=> 3-Phospho-D-glyceroyl phosphate + NADH + H+ (R01061, EC 1.2.1.12). Catalysed by glyceraldehyde 3-phosphate dehydrogenase (phosphorylating): gap (XFHB_01855).
(3) 3-Phospho-D-glyceroyl phosphate <=> 3-Phospho-D-glycerate. ATP + 3-Phospho-D-glycerate <=> ADP + 3-Phospho-D-glyceroyl phosphate (R01512, EC 2.7.2.3). Catalysed by phosphoglycerate kinase: XFHB_11195.
(4) 3-Phospho-D-glycerate <=> 2-Phospho-D-glycerate. 2-Phospho-D-glycerate <=> 3-Phospho-D-glycerate (R01518, EC 5.4.2.11). Catalysed by 2,3-bisphosphoglycerate-dependent phosphoglycerate mutase: gpmA (XFHB_05855).
(5) 2-Phospho-D-glycerate <=> Phosphoenolpyruvate. 2-Phospho-D-glycerate <=> Phosphoenolpyruvate + H2O (R00658, EC 4.2.1.11). Catalysed by enolase 1/2/3: eno (XFHB_09255).
(6) Phosphoenolpyruvate => Pyruvate. ATP + Pyruvate <=> ADP + Phosphoenolpyruvate (R00200, EC 2.7.1.40). Catalysed by pyruvate kinase: pyk (XFHB_11190).

Threonine biosynthesis, aspartate => homoserine => threonine (module M00018, complete in this genome)
(1) L-Aspartate => 4-Phospho-L-aspartate. Reaction R00480 (thrA, XFHB_09990), as in step 1 of module M00016.
(2) 4-Phospho-L-aspartate => L-Aspartate 4-semialdehyde. Reaction R02291 (XFHB_08925), as in step 2 of module M00016.
(3) L-Aspartate 4-semialdehyde => L-Homoserine. L-Homoserine + NAD+ <=> L-Aspartate 4-semialdehyde + NADH + H+ (R01773, EC 1.1.1.3). Catalysed by bifunctional aspartokinase / homoserine dehydrogenase 1: thrA. Alternatively: L-Homoserine + NADP+ <=> L-Aspartate 4-semialdehyde + NADPH + H+ (R01775, EC 1.1.1.3). Catalysed by bifunctional aspartokinase / homoserine dehydrogenase 1: thrA.
(4) L-Homoserine => O-Phospho-L-homoserine. ATP + L-Homoserine <=> ADP + O-Phospho-L-homoserine (R01771, EC 2.7.1.39). Catalysed by homoserine kinase: XFHB_08575.
(5) O-Phospho-L-homoserine => L-Threonine. O-Phospho-L-homoserine + H2O <=> L-Threonine + Orthophosphate (R01466, EC 4.2.3.1). Catalysed by threonine synthase: thrC (XFHB_08570).

Citrate cycle, first carbon oxidation, oxaloacetate => 2-oxoglutarate (module M00010, complete in this genome)
(1) Oxaloacetate + Acetyl-CoA => Citrate. Citrate + CoA <=> Acetyl-CoA + H2O + Oxaloacetate (R00351, EC 2.3.3.1). Catalysed by citrate synthase: gltA (XFHB_04515).
(2) Citrate => Isocitrate. Citrate <=> cis-Aconitate + H2O (R01325, EC 4.2.1.3). Catalysed by aconitate hydratase: acnA (XFHB_01190); aconitate hydratase 2 / 2-methylisocitrate dehydratase: acnB (XFHB_01205). Then: Isocitrate <=> cis-Aconitate + H2O (R01900, EC 4.2.1.3). Catalysed by aconitate hydratase: acnA; aconitate hydratase 2 / 2-methylisocitrate dehydratase: acnB. Alternatively: Citrate <=> Isocitrate (R01324, EC 4.2.1.3). Catalysed by aconitate hydratase: acnA; aconitate hydratase 2 / 2-methylisocitrate dehydratase: acnB.
(3) Isocitrate => 2-Oxoglutarate. Isocitrate + NADP+ <=> Oxalosuccinate + NADPH + H+ (R01899, EC 1.1.1.42). Catalysed by isocitrate dehydrogenase: XFHB_12535. Then: Oxalosuccinate <=> 2-Oxoglutarate + CO2 (R00268, EC 1.1.1.42). Catalysed by isocitrate dehydrogenase: XFHB_12535. Alternatively: Isocitrate + NADP+ <=> 2-Oxoglutarate + CO2 + NADPH + H+ (R00267, EC 1.1.1.42). Catalysed by isocitrate dehydrogenase: XFHB_12535. Alternatively: Isocitrate + NAD+ <=> 2-Oxoglutarate + CO2 + NADH + H+ (R00709, EC 1.1.1.41). Catalysed by isocitrate dehydrogenase (NAD+): XFHB_12125.

Phenylalanine biosynthesis, chorismate => phenylpyruvate => phenylalanine (module M00024, complete in this genome)
(1) Chorismate <=> Prephenate (R01715, EC 5.4.99.5). Catalysed by chorismate mutase: XFHB_09890; chorismate mutase / prephenate dehydratase: pheA (XFHB_03450).
(2) Prephenate => Phenylpyruvate. Prephenate <=> Phenylpyruvate + H2O + CO2 (R01373, EC 4.2.1.51). Catalysed by chorismate mutase / prephenate dehydratase: pheA.
(3) Phenylpyruvate => L-Phenylalanine. L-Phenylalanine + 2-Oxoglutarate <=> Phenylpyruvate + L-Glutamate (R00694, EC 2.6.1.57, 2.6.1.9). Catalysed by histidinol-phosphate aminotransferase: XFHB_08545; aromatic-amino-acid transaminase: XFHB_00145.

Tyrosine biosynthesis, chorismate => HPP => tyrosine (module M00025, complete in this genome)
(1) Chorismate => Prephenate. Reaction R01715 (XFHB_09890, pheA), as in step 1 of module M00024.
(2) Prephenate => 3-(4-Hydroxyphenyl)pyruvate. Prephenate + NAD+ <=> 3-(4-Hydroxyphenyl)pyruvate + CO2 + NADH + H+ (R01728, EC 1.3.1.12). Catalysed by prephenate dehydrogenase: XFHB_03395.
(3) 3-(4-Hydroxyphenyl)pyruvate => L-Tyrosine. L-Tyrosine + 2-Oxoglutarate <=> 3-(4-Hydroxyphenyl)pyruvate + L-Glutamate (R00734, EC 2.6.1.57, 2.6.1.9). Catalysed by histidinol-phosphate aminotransferase: XFHB_08545; aromatic-amino-acid transaminase: XFHB_00145.

Proline biosynthesis, glutamate => proline (module M00015, complete in this genome)
(1) L-Glutamate => L-Glutamyl 5-phosphate. ATP + L-Glutamate <=> ADP + L-Glutamyl 5-phosphate (R00239, EC 2.7.2.11). Catalysed by glutamate 5-kinase: proB (XFHB_10420).
(2) L-Glutamyl 5-phosphate => L-Glutamate 5-semialdehyde. L-Glutamate 5-semialdehyde + Orthophosphate + NADP+ <=> L-Glutamyl 5-phosphate + NADPH + H+ (R03313, EC 1.2.1.41). Catalysed by glutamate-5-semialdehyde dehydrogenase: XFHB_10415.
(3) L-Glutamate 5-semialdehyde => (S)-1-Pyrroline-5-carboxylate. L-Glutamate 5-semialdehyde <=> (S)-1-Pyrroline-5-carboxylate + H2O (R03314). Non-enzymatic.
(4) (S)-1-Pyrroline-5-carboxylate => L-Proline. L-Proline + NADP+ <=> (S)-1-Pyrroline-5-carboxylate + NADPH + H+ (R01251, EC 1.5.1.2). Catalysed by pyrroline-5-carboxylate reductase: XFHB_12575.

Methionine biosynthesis, aspartate => homoserine => methionine (module M00017, partly present)
(1) L-Aspartate => 4-Phospho-L-aspartate. Reaction R00480 (thrA, XFHB_09990), as in step 1 of module M00016.
(2) 4-Phospho-L-aspartate => L-Aspartate 4-semialdehyde. Reaction R02291 (XFHB_08925), as in step 2 of module M00016.
(3) L-Aspartate 4-semialdehyde => L-Homoserine. Reaction R01773 (thrA), as in step 3 of module M00018. Alternatively: Reaction R01775 (thrA), as in step 3 of module M00018.
(4) L-Homoserine => O-Succinyl-L-homoserine. Succinyl-CoA + L-Homoserine <=> CoA + O-Succinyl-L-homoserine (R01777, EC 2.3.1.46). Catalysed by homoserine O-acetyltransferase/O-succinyltransferase: XFHB_02825, XFHB_11035.
(5) O-Succinyl-L-homoserine => L-Cystathionine. O-Succinyl-L-homoserine + L-Cysteine <=> L-Cystathionine + Succinate (R03260, EC 2.5.1.48). Catalysed by cystathionine gamma-synthase: XFHB_11030.
(6) From the product of step 3: L-Homoserine => O-Phospho-L-homoserine. Reaction R01771 (XFHB_08575), as in step 4 of module M00018.
(7) O-Phospho-L-homoserine => L-Cystathionine. Reaction R13363. No gene is listed for this step.
(8) L-Cystathionine => L-Homocysteine. Reaction R01286. No gene is listed for this step.
(9) L-Homocysteine => L-Methionine. 5-Methyltetrahydropteroyltri-L-glutamate + L-Homocysteine <=> Tetrahydropteroyltri-L-glutamate + L-Methionine (R04405, EC 2.1.1.14). Catalysed by 5-methyltetrahydropteroyltriglutamate--homocysteine methyltransferase: metE (XFHB_08765).

Pentose phosphate pathway, non-oxidative phase, fructose-6P => ribose-5P (module M00007, partly present)
(1) D-Fructose 6-phosphate + D-Glyceraldehyde 3-phosphate <=> D-Erythrose 4-phosphate + D-Xylulose 5-phosphate (R01067, EC 2.2.1.1). Catalysed by transketolase: tkt (XFHB_05655).
(2) D-Erythrose 4-phosphate + D-Fructose 6-phosphate <=> Sedoheptulose 7-phosphate + D-Glyceraldehyde 3-phosphate. Reaction R08575. No gene is listed for this step.
(3) Sedoheptulose 7-phosphate + D-Glyceraldehyde 3-phosphate <=> D-Ribose 5-phosphate + D-Xylulose 5-phosphate (R01641, EC 2.2.1.1). Catalysed by transketolase: tkt.
(4) D-Xylulose 5-phosphate <=> D-Ribulose 5-phosphate. D-Ribulose 5-phosphate <=> D-Xylulose 5-phosphate (R01529, EC 5.1.3.1). Catalysed by ribulose-phosphate 3-epimerase: XFHB_00845.
(5) D-Ribulose 5-phosphate <=> D-Ribose 5-phosphate. D-Ribose 5-phosphate <=> D-Ribulose 5-phosphate (R01056, EC 5.3.1.6). Catalysed by ribose 5-phosphate isomerase A: rpiA (XFHB_05325).

Isoleucine biosynthesis, pyruvate => 2-oxobutanoate (module M00535, partly present)
(1) Pyruvate => (R)-2-Methylmalate. Reaction R07399. No gene is listed for this step.
(2) (R)-2-Methylmalate => 2-Methylmaleate. (R)-2-Methylmalate <=> 2-Methylmaleate + H2O (R03896, EC 4.2.1.35). Catalysed by 3-isopropylmalate/(R)-2-methylmalate dehydratase large subunit: leuC (XFHB_03240); 3-isopropylmalate/(R)-2-methylmalate dehydratase small subunit: leuD (XFHB_03245).
(3) 2-Methylmaleate => D-erythro-3-Methylmalate. 2-Methylmaleate + H2O <=> D-erythro-3-Methylmalate (R03898, EC 4.2.1.35). Catalysed by 3-isopropylmalate/(R)-2-methylmalate dehydratase large subunit: leuC; 3-isopropylmalate/(R)-2-methylmalate dehydratase small subunit: leuD.
(4) D-erythro-3-Methylmalate => 2-Oxobutanoate. 2-Oxobutanoate + CO2 + NADH + H+ <=> D-erythro-3-Methylmalate + NAD+ (R00994, EC 1.1.1.85). Catalysed by 3-isopropylmalate dehydrogenase: leuB (XFHB_03250).

Serine biosynthesis, glycerate-3P => serine (module M00020, partly present)
(1) 3-Phospho-D-glycerate <=> 3-Phosphonooxypyruvate. 3-Phospho-D-glycerate + NAD+ <=> 3-Phosphonooxypyruvate + NADH + H+ (R01513, EC 1.1.1.95). Catalysed by D-3-phosphoglycerate dehydrogenase / 2-oxoglutarate reductase: serA (XFHB_08490).
(2) 3-Phosphonooxypyruvate <=> O-Phospho-L-serine. O-Phospho-L-serine + 2-Oxoglutarate <=> 3-Phosphonooxypyruvate + L-Glutamate (R04173, EC 2.6.1.52). Catalysed by phosphoserine aminotransferase: serC (XFHB_03445).
(3) O-Phospho-L-serine => L-Serine. Reaction R00582. No gene is listed for this step.

Further reactions
  L-Threonine => 2-Oxobutanoate. L-Threonine <=> 2-Oxobutanoate + Ammonia (R00996, EC 4.3.1.19). Catalysed by threonine dehydratase: XFHB_06215.
  L-Methionine => S-Adenosyl-L-methionine. Orthophosphate + Diphosphate + S-Adenosyl-L-methionine <=> ATP + L-Methionine + H2O (R00177, EC 2.5.1.6). Catalysed by S-adenosylmethionine synthetase: XFHB_01605.
  N-Acetylornithine => L-Ornithine. N-Acetylornithine + H2O <=> Acetate + L-Ornithine (R00669, EC 3.5.1.16). Catalysed by acetylornithine deacetylase: XFHB_10440.
  D-Fructose 6-phosphate <=> D-Fructose 1,6-bisphosphate. ATP + D-Fructose 6-phosphate <=> ADP + D-Fructose 1,6-bisphosphate (R00756, EC 2.7.1.11). Catalysed by ATP-dependent phosphofructokinase / diphosphate-dependent phosphofructokinase: XFHB_01125.
  D-Fructose 1,6-bisphosphate <=> D-Glyceraldehyde 3-phosphate. D-Fructose 1,6-bisphosphate <=> Glycerone phosphate + D-Glyceraldehyde 3-phosphate (R01068, EC 4.1.2.13). Catalysed by fructose-bisphosphate aldolase, class I: XFHB_11185.
  Prephenate => L-Arogenate. Oxaloacetate + L-Arogenate <=> L-Aspartate + Prephenate (R01731, EC 2.6.1.57). Catalysed by aromatic-amino-acid transaminase: XFHB_00145.
  L-Arogenate => L-Phenylalanine. L-Arogenate <=> L-Phenylalanine + H2O + CO2 (R00691, EC 4.2.1.51). Catalysed by chorismate mutase / prephenate dehydratase: pheA.
  O-Acetyl-L-serine + Hydrogen sulfide => L-Cysteine. O-Acetyl-L-serine + Hydrogen sulfide <=> L-Cysteine + Acetate (R00897, EC 2.5.1.47). Catalysed by cysteine synthase: XFHB_00510, XFHB_11165.
  L-Serine + L-Homocysteine => L-Cystathionine. L-Serine + L-Homocysteine <=> L-Cystathionine + H2O (R01290, EC 4.2.1.22). Catalysed by cystathionine beta-synthase: XFHB_02460.
  D-Ribose 5-phosphate => 5-Phospho-alpha-D-ribose 1-diphosphate. ATP + D-Ribose 5-phosphate <=> AMP + 5-Phospho-alpha-D-ribose 1-diphosphate (R01049, EC 2.7.6.1). Catalysed by ribose-phosphate pyrophosphokinase: XFHB_12335.
  3-Methyl-2-oxobutanoic acid => alpha-Isopropylmalate. alpha-Isopropylmalate + CoA <=> Acetyl-CoA + 3-Methyl-2-oxobutanoic acid + H2O (R01213, EC 2.3.3.13). Catalysed by 2-isopropylmalate synthase: XFHB_06220.
  alpha-Isopropylmalate => (2R,3S)-3-Isopropylmalate. (2R,3S)-3-Isopropylmalate <=> alpha-Isopropylmalate (R10170, EC 4.2.1.33). Catalysed by 3-isopropylmalate/(R)-2-methylmalate dehydratase large subunit: leuC; 3-isopropylmalate/(R)-2-methylmalate dehydratase small subunit: leuD.
  (2R,3S)-3-Isopropylmalate => 4-Methyl-2-oxopentanoate. (2R,3S)-3-Isopropylmalate + NAD+ <=> 4-Methyl-2-oxopentanoate + CO2 + NADH + H+ (R10052, EC 1.1.1.85). Catalysed by 3-isopropylmalate dehydrogenase: leuB.
  L-Aspartate => L-Asparagine. ATP + L-Aspartate + L-Glutamine + H2O <=> AMP + Diphosphate + L-Asparagine + L-Glutamate (R00578, EC 6.3.5.4). Catalysed by asparagine synthase (glutamine-hydrolysing): asnB (XFHB_00465).
  L-Glutamate => L-Glutamine. ATP + L-Glutamate + Ammonia <=> ADP + Orthophosphate + L-Glutamine (R00253, EC 6.3.1.2). Catalysed by glutamine synthetase: glnA (XFHB_06115).
  L-Glutamine => L-Glutamate. 2 L-Glutamate + NADP+ <=> L-Glutamine + 2-Oxoglutarate + NADPH + H+ (R00114, EC 1.4.1.13). Catalysed by glutamate synthase (NADPH) large chain: gltB (XFHB_12570); glutamate synthase (NADPH) small chain: XFHB_12565.
  Glycine <=> L-Serine. 5,10-Methylenetetrahydrofolate + Glycine + H2O <=> Tetrahydrofolate + L-Serine (R00945, EC 2.1.2.1). Catalysed by glycine hydroxymethyltransferase: glyA (XFHB_10675).
  L-Serine => Pyruvate. L-Serine <=> Pyruvate + Ammonia (R00220, EC 4.3.1.19). Catalysed by threonine dehydratase: XFHB_06215.
  2-Oxoglutarate <=> L-Glutamate. L-Alanine + 2-Oxoglutarate <=> Pyruvate + L-Glutamate (R00258, EC 2.6.1.2). Catalysed by alanine-synthesizing transaminase: XFHB_03170.
  (S)-1-Pyrroline-5-carboxylate => L-Proline. L-Proline + NAD+ <=> (S)-1-Pyrroline-5-carboxylate + NADH + H+ (R01248, EC 1.5.1.2). Catalysed by pyrroline-5-carboxylate reductase: XFHB_12575.
  O-Phospho-L-serine => L-Cysteine. O-Phospho-L-serine + Hydrogen sulfide <=> L-Cysteine + Orthophosphate (R07274, EC 2.5.1.47). Catalysed by cysteine synthase: XFHB_00510, XFHB_11165.
  L-Histidinol => L-Histidine. L-Histidinol + 2 NAD+ + H2O <=> L-Histidine + 2 NADH + 2 H+ (R01158, EC 1.1.1.23). Catalysed by histidinol dehydrogenase: hisD.
  L-Leucine <=> 4-Methyl-2-oxopentanoate. L-Leucine + 2-Oxoglutarate <=> 4-Methyl-2-oxopentanoate + L-Glutamate (R01090, EC 2.6.1.42). Catalysed by branched-chain amino acid aminotransferase: XFHB_05395.

Modules complete in this genome
  Valine/isoleucine biosynthesis, pyruvate => valine / 2-oxobutanoate => isoleucine (M00019)
  Shikimate pathway, phosphoenolpyruvate + erythrose-4P => chorismate (M00022)
  Tryptophan biosynthesis, chorismate => tryptophan (M00023)
  Phenylalanine biosynthesis, chorismate => phenylpyruvate => phenylalanine (M00024)
  Tyrosine biosynthesis, chorismate => HPP => tyrosine (M00025)
  Histidine biosynthesis, PRPP => histidine (M00026)
  Ornithine biosynthesis, glutamate => ornithine (M00028)
  Citrate cycle, first carbon oxidation, oxaloacetate => 2-oxoglutarate (M00010)
  Glycolysis, core module involving three-carbon compounds (M00002)
  PRPP biosynthesis, ribose-5P => PRPP (M00005)
  Proline biosynthesis, glutamate => proline (M00015)
  Lysine biosynthesis, succinyl-DAP pathway, aspartate => lysine (M00016)
  Threonine biosynthesis, aspartate => homoserine => threonine (M00018)
  Isoleucine biosynthesis, threonine => 2-oxobutanoate => isoleucine (M00570)
  Leucine biosynthesis, 2-oxoisovalerate => 2-oxoisocaproate (M00432)
  Arginine biosynthesis, glutamate => acetylcitrulline => arginine (M00845)
